# Metabolic pathways - Salmonella enterica subsp. enterica serovar Typhimurium DT104 (part 8 of 10)
KEGG pathway send01100
Organism: Salmonella enterica subsp. enterica serovar Typhimurium DT104 (Prokaryotes > Bacteria > Enterobacteria > Salmonella)
Derived from the reference map by orthology, which does not show that the pathway is active here.

Further reactions:
* dAMP <=> Deoxyadenosine. dAMP + H2O <=> Deoxyadenosine + Orthophosphate (R02088, EC 3.1.3.5, 3.1.3.89). Catalysed by 5'-nucleotidase: nagD; 5'/3'-nucleotidase: surE; 5'-nucleotidase: DT104_20561; 5'-deoxynucleotidase: DT104_23881.
* Deoxyadenosine <=> Deoxyinosine. Deoxyadenosine + H2O <=> Deoxyinosine + Ammonia (R02556, EC 3.5.4.4). Catalysed by adenosine deaminase: add.
* Deoxyadenosine <=> Adenine. Deoxyadenosine + Orthophosphate <=> Adenine + 2-Deoxy-D-ribose 1-phosphate (R02557, EC 2.4.2.1). Catalysed by purine-nucleoside phosphorylase: xapA; purine-nucleoside phosphorylase: deoD.
* ATP <=> dATP. ATP + Formate <=> dATP + CO2 + H2O (R11634, EC 1.1.98.6). Catalysed by ribonucleoside-triphosphate reductase (formate): nrdD.
* Sulfite <=> Hydrogen sulfide. Sulfite + 3 NADH + 3 H+ <=> Hydrogen sulfide + 3 NAD+ + 3 H2O (R10146). Catalysed by anaerobic sulfite reductase subunit C: asrC; anaerobic sulfite reductase subunit A: asrA; anaerobic sulfite reductase subunit B: asrB.
* Dimethyl sulfide <=> Dimethyl sulfoxide. Dimethyl sulfide + Menaquinone + H2O <=> Dimethyl sulfoxide + Menaquinol (R09501, EC 1.8.5.3). Catalysed by anaerobic dimethyl sulfoxide reductase subunit A: dmsA (DT104_09391); anaerobic dimethyl sulfoxide reductase subunit B: DT104_09401, DT104_14671, dmsB (DT104_43011); anaerobic dimethyl sulfoxide reductase subunit C: dmsC (DT104_09411), DT104_43021.
* L-Methionine <=> L-Methionine S-oxide. L-Methionine + Thioredoxin disulfide + H2O <=> L-Methionine S-oxide + Thioredoxin (R02025, EC 1.8.4.14). Catalysed by L-methionine (R)-S-oxide reductase: DT104_18121.
* Cob(I)yrinate a,c diamide <=> Adenosyl cobyrinate a,c diamide. Cob(I)yrinate a,c diamide + ATP <=> Adenosyl cobyrinate a,c diamide + Triphosphate (R05220, EC 2.5.1.17). Catalysed by cob(I)alamin adenosyltransferase: btuR.
* 1-(5'-Phosphoribosyl)-5-amino-4-imidazolecarboxamide <=> 5-Amino-4-imidazolecarboxyamide. 1-(5'-Phosphoribosyl)-5-amino-4-imidazolecarboxamide + Diphosphate <=> 5-Amino-4-imidazolecarboxyamide + 5-Phospho-alpha-D-ribose 1-diphosphate (R04378, EC 2.4.2.7). Catalysed by adenine phosphoribosyltransferase: apt.
* IMP <=> Inosine. ATP + Inosine <=> ADP + IMP (R01131, EC 2.7.1.73). Catalysed by inosine kinase: gsk.
* Hypoxanthine <=> Deoxyinosine. Deoxyinosine + Orthophosphate <=> Hypoxanthine + 2-Deoxy-D-ribose 1-phosphate (R02748, EC 2.4.2.1). Catalysed by purine-nucleoside phosphorylase: xapA; purine-nucleoside phosphorylase: deoD.
* IMP <=> Hypoxanthine. IMP + Diphosphate <=> Hypoxanthine + 5-Phospho-alpha-D-ribose 1-diphosphate (R01132, EC 2.4.2.8). Catalysed by hypoxanthine phosphoribosyltransferase: hpt.
* IMP <=> GMP. IMP + Ammonia + NADP+ <=> GMP + NADPH + H+ (R01134, EC 1.7.1.7). Catalysed by GMP reductase: guaC (DT104_01461).
* Dimethylallyl diphosphate <=> tRNA containing 6-isopentenyladenosine. Dimethylallyl diphosphate + tRNA adenine <=> Diphosphate + tRNA containing 6-isopentenyladenosine (R01122, EC 2.5.1.75). Catalysed by tRNA dimethylallyltransferase: miaA (DT104_43491).
* 3-Methyl-2-oxobutanoic acid <=> L-Valine. L-Valine + Pyruvate <=> 3-Methyl-2-oxobutanoic acid + L-Alanine (R01215, EC 2.6.1.66). Catalysed by valine--pyruvate aminotransferase: avtA (DT104_36481); alanine-synthesizing transaminase: DT104_23871.
* 2-Oxobutanoate <=> Propanoyl-CoA. 2-Oxobutanoate + CoA <=> Propanoyl-CoA + Formate (R06987, EC 2.3.1.54). Catalysed by formate C-acetyltransferase: pflB, tdcE.
* alpha-D-Glucose <=> D-Fructose (R00878, EC 5.3.1.5). Catalysed by xylose isomerase: xylA (DT104_36441).
* D-Fructose <=> D-Fructose 6-phosphate. ATP + D-Fructose <=> ADP + D-Fructose 6-phosphate (R00760, EC 2.7.1.4). Catalysed by fructokinase: yajF (DT104_04371).
* D-Fructose 1-phosphate <=> Glycerone phosphate. D-Fructose 1-phosphate <=> Glycerone phosphate + D-Glyceraldehyde (R02568, EC 4.1.2.13). Catalysed by fructose-bisphosphate aldolase, class II: fba; fructose-bisphosphate aldolase, class I: fbaB.
* D-Fructose 1-phosphate <=> D-Fructose 1,6-bisphosphate. ATP + D-Fructose 1-phosphate <=> ADP + D-Fructose 1,6-bisphosphate (R13203, EC 2.7.1.56). Catalysed by 1-phosphofructokinase: fruK (DT104_22651).
* D-Mannose <=> D-Mannose 6-phosphate. Protein N(pi)-phospho-L-histidine + D-Mannose <=> Protein histidine + D-Mannose 6-phosphate (R02630, EC 2.7.1.191). Catalysed by mannose PTS system EIIA component: DT104_06061; mannose PTS system EIIAB component: gptB (DT104_17981); mannose PTS system EIIC component: manY (DT104_17991); mannose PTS system EIID component: manZ (DT104_18001).
* D-Fructose <=> D-Fructose 1-phosphate. Protein N(pi)-phospho-L-histidine + D-Fructose <=> Protein histidine + D-Fructose 1-phosphate (R03232, EC 2.7.1.202). Catalysed by fructose PTS system EIIBC or EIIC component: fruA (DT104_22641), DT104_32501, DT104_38861.
* alpha-D-Glucose <=> beta-D-Glucose (R01602, EC 5.1.3.3). Catalysed by aldose 1-epimerase: galM, yihR.
* beta-D-Glucose <=> beta-D-Glucose 6-phosphate. ATP + beta-D-Glucose <=> ADP + beta-D-Glucose 6-phosphate (R01600, EC 2.7.1.2). Catalysed by glucokinase: glk.
* alpha-D-Glucose 6-phosphate <=> alpha-D-Glucose. Protein N(pi)-phospho-L-histidine + D-Glucose <=> Protein histidine + alpha-D-Glucose 6-phosphate (R02738, EC 2.7.1.199). Catalysed by sugar PTS system EIIA component: crr (DT104_24861); glucose PTS system EIICB or EIICBA component: ptsG (DT104_11831); glucose PTS system EIICBA or EIICB component: DT104_27601.
* CTP <=> CMP. CTP + H2O <=> CMP + Diphosphate (R00515, EC 3.6.1.65, 3.6.1.9, 3.6.1.-). Catalysed by nucleoside triphosphate diphosphatase: DT104_29521; nucleoside triphosphate pyrophosphatase: yhdE (DT104_33631); (d)CTP diphosphatase: DT104_12771.
* CMP <=> Cytosine. CMP + H2O <=> Cytosine + D-Ribose 5-phosphate (R00510, EC 3.2.2.10). Catalysed by pyrimidine/purine-5'-nucleotide nucleosidase: ygdH.
* CMP <=> Cytidine. CMP + H2O <=> Cytidine + Orthophosphate (R00511, EC 3.1.3.5, 3.1.3.-). Catalysed by 5'-nucleotidase: nagD; 5'/3'-nucleotidase: surE; pyrimidine 5'-nucleotidase: DT104_45461.
* Cytidine <=> Uridine. Cytidine + H2O <=> Uridine + Ammonia (R01878, EC 3.5.4.5). Catalysed by cytidine deaminase: cdd (DT104_22431).
* Uridine <=> Uracil. Uridine + H2O <=> Uracil + D-Ribose (R01080, EC 3.2.2.3, 3.2.2.8). Catalysed by pyrimidine-specific ribonucleoside hydrolase: ybeK (DT104_06911); non-specific riboncleoside hydrolase: yaaF (DT104_00521).
* Uracil <=> Cytosine. Cytosine + H2O <=> Uracil + Ammonia (R00974, EC 3.5.4.1). Catalysed by cytosine/creatinine deaminase: codA (DT104_33271).
* Cytidine <=> Cytosine. Cytidine + H2O <=> Cytosine + D-Ribose (R02137, EC 3.2.2.8). Catalysed by pyrimidine-specific ribonucleoside hydrolase: ybeK; non-specific riboncleoside hydrolase: yaaF.
* Cytidine <=> Cytosine. Cytidine + Orthophosphate <=> Cytosine + alpha-D-Ribose 1-phosphate (R02296, EC 2.4.2.2). Catalysed by purine/pyrimidine-nucleoside phosphorylase: yaiE.
* CMP <=> Cytidine. ATP + Cytidine <=> ADP + CMP (R00513, EC 2.7.1.48). Catalysed by uridine kinase: udk (DT104_21821).
* CMP <=> Cytidine. UTP + Cytidine <=> UDP + CMP (R00516). Catalysed by uridine kinase: udk.
* CMP <=> Cytidine. GTP + Cytidine <=> GDP + CMP (R00517, EC 2.7.1.48). Catalysed by uridine kinase: udk.
* CMP <=> Cytidine. dATP + Cytidine <=> dADP + CMP (R01548). Catalysed by uridine kinase: udk.
* CMP <=> Cytidine. dGTP + Cytidine <=> dGDP + CMP (R02091). Catalysed by uridine kinase: udk.
* CMP <=> Cytidine. dCTP + Cytidine <=> dCDP + CMP (R02371). Catalysed by uridine kinase: udk.
* CMP <=> Cytidine. dUTP + Cytidine <=> dUDP + CMP (R02372). Catalysed by uridine kinase: udk.
* CDP <=> CMP. ATP + CMP <=> ADP + CDP (R00512, EC 2.7.4.25). Catalysed by CMP/dCMP kinase: cmk (DT104_09541).
* dCTP <=> dCMP. dCTP + H2O <=> dCMP + Diphosphate (R01668, EC 3.6.1.65). Catalysed by (d)CTP diphosphatase: DT104_12771.
* dCTP <=> dUTP. dCTP + H2O <=> dUTP + Ammonia (R02325, EC 3.5.4.13). Catalysed by dCTP deaminase: dcd (DT104_21811).
* dUDP <=> dUMP. ATP + dUMP <=> ADP + dUDP (R02098, EC 2.7.4.9). Catalysed by dTMP kinase: tmk.
* dUTP <=> UTP. UTP + Formate <=> dUTP + CO2 + H2O (R11635, EC 1.1.98.6). Catalysed by ribonucleoside-triphosphate reductase (formate): nrdD.
* CTP <=> dCTP. CTP + Formate <=> dCTP + CO2 + H2O (R11636, EC 1.1.98.6). Catalysed by ribonucleoside-triphosphate reductase (formate): nrdD.
* Glutaconyl-1-CoA <=> Crotonoyl-CoA. Glutaconyl-1-CoA <=> Crotonoyl-CoA + CO2 (R03028, EC 1.3.8.6, 7.2.4.5). Catalysed by carboxybiotin decarboxylase: oadB2, dcoB, DT104_33441.
* D-Lysine <=> Cadaverine. D-Lysine <=> Cadaverine + CO2 (R12305, EC 4.1.1.116). Catalysed by D-ornithine/D-lysine decarboxylase: DT104_24161.
* L-Serine <=> D-Serine (R00589, EC 5.1.1.10). Catalysed by amino-acid racemase: ygeA.
* D-Serine <=> Pyruvate. D-Serine <=> Pyruvate + Ammonia (R00221, EC 4.3.1.18). Catalysed by D-serine dehydratase: dsdA (DT104_37881).
* L-Serine <=> Dehydroalanine. L-Serine <=> Dehydroalanine + H2O (R00590, EC 4.3.1.17). Catalysed by L-serine dehydratase: sdaA, DT104_22561, sdaB, tdcG.
* L-Serine <=> 5,10-Methylenetetrahydromethanopterin. L-Serine + 5,6,7,8-Tetrahydromethanopterin <=> 5,10-Methylenetetrahydromethanopterin + Glycine + H2O (R09099, EC 2.1.2.1). Catalysed by glycine hydroxymethyltransferase: glyA.
* D-Glycerate <=> 2-Hydroxy-3-oxopropanoate. D-Glycerate + NAD+ <=> 2-Hydroxy-3-oxopropanoate + NADH + H+ (R01745, EC 1.1.1.60). Catalysed by 2-hydroxy-3-oxopropionate reductase: garR (DT104_32431).
* D-Glycerate <=> 2-Hydroxy-3-oxopropanoate. D-Glycerate + NADP+ <=> 2-Hydroxy-3-oxopropanoate + NADPH + H+ (R01747, EC 1.1.1.60). Catalysed by 2-hydroxy-3-oxopropionate reductase: garR.
* Chitobiose <=> N-Acetyl-D-glucosamine. Chitobiose + H2O <=> 2 N-Acetyl-D-glucosamine (R00022, EC 3.2.1.52). Catalysed by beta-N-acetylhexosaminidase: nagZ (DT104_11891).
* Uroporphyrinogen I <=> Coproporphyrinogen I. Uroporphyrinogen I <=> Coproporphyrinogen I + 4 CO2 (R04972, EC 4.1.1.37). Catalysed by uroporphyrinogen decarboxylase: hemE.
* Heme <=> Heme O. Heme + H2O + trans,trans-Farnesyl diphosphate <=> Heme O + Diphosphate (R07411, EC 2.5.1.141). Catalysed by heme o synthase: cyoE (DT104_04851).
* Hydroxyproline <=> L-1-Pyrroline-3-hydroxy-5-carboxylate. Hydroxyproline + NAD+ <=> L-1-Pyrroline-3-hydroxy-5-carboxylate + NADH + H+ (R03291, EC 1.5.1.2). Catalysed by pyrroline-5-carboxylate reductase: proC.
* Hydroxyproline <=> L-1-Pyrroline-3-hydroxy-5-carboxylate. Hydroxyproline + NADP+ <=> L-1-Pyrroline-3-hydroxy-5-carboxylate + NADPH + H+ (R03293, EC 1.5.1.2). Catalysed by pyrroline-5-carboxylate reductase: proC.
* alpha-D-Ribose 1-phosphate <=> D-Ribose 5-phosphate (R01057, EC 5.4.2.2, 5.4.2.7). Catalysed by phosphoglucomutase: pgm; phosphopentomutase: deoB (DT104_45551).
* UMP <=> UTP. UTP + H2O <=> UMP + Diphosphate (R00662, EC 3.6.1.9, 3.6.1.-). Catalysed by nucleoside triphosphate diphosphatase: DT104_29521; nucleoside triphosphate pyrophosphatase: yhdE; UTP pyrophosphatase: DT104_32171.
* UMP <=> Uridine. UMP + H2O <=> Uridine + Orthophosphate (R00963, EC 3.1.3.5, 3.1.3.-). Catalysed by 5'-nucleotidase: nagD; 5'/3'-nucleotidase: surE; pyrimidine 5'-nucleotidase: DT104_45461.
* UMP <=> Uracil. UMP + Diphosphate <=> Uracil + 5-Phospho-alpha-D-ribose 1-diphosphate (R00966, EC 2.4.2.9). Catalysed by uracil phosphoribosyltransferase: upp (DT104_25501).
* UMP <=> Uridine. UTP + Uridine <=> UDP + UMP (R00967). Catalysed by uridine kinase: udk.
* UMP <=> Uridine. GTP + Uridine <=> GDP + UMP (R00968, EC 2.7.1.48). Catalysed by uridine kinase: udk.
* UMP <=> Uridine. ITP + Uridine <=> IDP + UMP (R00970). Catalysed by uridine kinase: udk.
* UMP <=> Uridine. dGTP + Uridine <=> dGDP + UMP (R01880). Catalysed by uridine kinase: udk.
* UMP <=> Uridine. dTTP + Uridine <=> dTDP + UMP (R02097). Catalysed by uridine kinase: udk.
* UMP <=> Uridine. dCTP + Uridine <=> dCDP + UMP (R02327). Catalysed by uridine kinase: udk.
* UMP <=> Uridine. dUTP + Uridine <=> dUDP + UMP (R02332). Catalysed by uridine kinase: udk.
* UMP <=> Uracil. UMP + H2O <=> Uracil + D-Ribose 5-phosphate (R12955, EC 3.2.2.10). Catalysed by pyrimidine/purine-5'-nucleotide nucleosidase: ygdH.
* Riboflavin <=> FMN. FMN + H2O <=> Riboflavin + Orthophosphate (R00548, EC 3.1.3.102, 3.1.3.2). Catalysed by acid phosphatase (class B): aphA (DT104_42431); acid phosphatase (class A): phoN (DT104_43131); FMN hydrolase / 5-amino-6-(5-phospho-D-ribitylamino)uracil phosphatase: DT104_08821; FMN hydrolase / 5-amino-6-(5-phospho-D-ribitylamino)uracil phosphatase: yigB.
* Thiamin diphosphate <=> Thiamin monophosphate. Thiamin diphosphate + H2O <=> Thiamin monophosphate + Orthophosphate (R00615, EC 3.6.1.-). Catalysed by ribosome biogenesis GTPase / thiamine phosphate phosphatase: yjeQ.
* Thiamin diphosphate <=> Thiamin triphosphate. Thiamin diphosphate + ADP <=> Thiamin triphosphate + AMP (R11319, EC 2.7.4.3). Catalysed by adenylate kinase: adk.
* Inositol 1-phosphate <=> myo-Inositol. Inositol 1-phosphate + H2O <=> myo-Inositol + Orthophosphate (R01185, EC 3.1.3.25). Catalysed by myo-inositol-1(or 4)-monophosphatase: suhB.
* myo-Inositol <=> 2,4,6/3,5-Pentahydroxycyclohexanone. myo-Inositol + NAD+ <=> 2,4,6/3,5-Pentahydroxycyclohexanone + NADH + H+ (R01183, EC 1.1.1.18). Catalysed by myo-inositol 2-dehydrogenase / D-chiro-inositol 1-dehydrogenase: DT104_44131, DT104_44191.
* 2,4,6/3,5-Pentahydroxycyclohexanone <=> 3D-3,5/4-Trihydroxycyclohexane-1,2-dione. 2,4,6/3,5-Pentahydroxycyclohexanone <=> 3D-3,5/4-Trihydroxycyclohexane-1,2-dione + H2O (R02782, EC 4.2.1.44). Catalysed by inosose dehydratase: iolE (DT104_44121).
* 3D-3,5/4-Trihydroxycyclohexane-1,2-dione <=> 5-Deoxy-D-glucuronate. 3D-3,5/4-Trihydroxycyclohexane-1,2-dione + H2O <=> 5-Deoxy-D-glucuronate (R08603, EC 3.7.1.22). Catalysed by 3D-(3,5/4)-trihydroxycyclohexane-1,2-dione acylhydrolase (decyclizing): DT104_44181.
* 5-Deoxy-D-glucuronate <=> 2-Deoxy-5-keto-D-gluconic acid (R08503, EC 5.3.1.30). Catalysed by 5-deoxy-glucuronate isomerase: DT104_44081.
* Menaquinone <=> Menaquinol. Menaquinone + H+ + NADH <=> Menaquinol + NAD+ (R02964, EC 1.6.5.2). Catalysed by NAD(P)H dehydrogenase (quinone): wrbA (DT104_11001); NAD(P)H dehydrogenase (quinone): ytfG (DT104_43891).
* 2-Polyprenyl-6-methoxyphenol <=> 2-Polyprenyl-6-methoxy-1,4-benzoquinone. 2-Polyprenyl-6-methoxyphenol + Oxygen <=> 2-Polyprenyl-6-methoxy-1,4-benzoquinone + H2O (R08773, EC 1.14.13.-). Catalysed by 2-octaprenyl-6-methoxyphenol hydroxylase: visB.
* 2-Polyprenyl-6-methoxy-1,4-benzoquinone <=> 2-Polyprenyl-3-methyl-6-methoxy-1,4-benzoquinone. 2-Polyprenyl-6-methoxy-1,4-benzoquinone + S-Adenosyl-L-methionine <=> 2-Polyprenyl-3-methyl-6-methoxy-1,4-benzoquinone + S-Adenosyl-L-homocysteine (R08774). Catalysed by demethylmenaquinone methyltransferase / 2-methoxy-6-polyprenyl-1,4-benzoquinol methylase: ubiE.
* 2-Polyprenyl-3-methyl-6-methoxy-1,4-benzoquinone <=> 2-Polyprenyl-3-methyl-5-hydroxy-6-methoxy-1,4-benzoquinone. 2-Polyprenyl-3-methyl-6-methoxy-1,4-benzoquinone + Reduced acceptor + Oxygen <=> 2-Polyprenyl-3-methyl-5-hydroxy-6-methoxy-1,4-benzoquinone + Acceptor + H2O (R08775, EC 1.14.13.-). Catalysed by 3-demethoxyubiquinol 3-hydroxylase: yleB.
* Links Ubiquinol and Ubiquinone. 2 Ubiquinol + Oxygen + 4 H+ <=> 2 Ubiquinone + 2 H2O + 4 H+ (R11325, EC 7.1.1.7). Catalysed by cytochrome bd ubiquinol oxidase subunit I: DT104_04041, cydA (DT104_07621); cytochrome bd ubiquinol oxidase subunit II: DT104_04051, cydB (DT104_07631), appB (DT104_17611).
* Links Ubiquinol and Ubiquinone. 2 Ubiquinol + Oxygen + 8 H+ <=> 2 Ubiquinone + 2 H2O + 8 H+ (R11335, EC 7.1.1.3). Catalysed by cytochrome o ubiquinol oxidase subunit II: cyoA (DT104_04891); cytochrome o ubiquinol oxidase subunit I: cyoB (DT104_04881).
* meso-2,6-Diaminoheptanedioate <=> UDP-N-acetylmuramoyl-L-alanyl-gamma-D-glutamyl-meso-2,6-diaminopimelate. ATP + UDP-N-acetylmuramoyl-L-alanyl-D-glutamate + meso-2,6-Diaminoheptanedioate <=> ADP + Orthophosphate + UDP-N-acetylmuramoyl-L-alanyl-gamma-D-glutamyl-meso-2,6-diaminopimelate (R02788, EC 6.3.2.13). Catalysed by UDP-N-acetylmuramoyl-L-alanyl-D-glutamate--2,6-diaminopimelate ligase: murE (DT104_01281).
* UDP-N-acetylmuramoyl-L-alanyl-gamma-D-glutamyl-meso-2,6-diaminopimelate <=> UDP-N-acetylmuramoyl-L-alanyl-D-glutamyl-6-carboxy-L-lysyl-D-alanyl-D-alanine. ATP + UDP-N-acetylmuramoyl-L-alanyl-gamma-D-glutamyl-meso-2,6-diaminopimelate + D-Alanyl-D-alanine <=> ADP + Orthophosphate + UDP-N-acetylmuramoyl-L-alanyl-D-glutamyl-6-carboxy-L-lysyl-D-alanyl-D-alanine (R04617, EC 6.3.2.10). Catalysed by UDP-N-acetylmuramoyl-tripeptide--D-alanyl-D-alanine ligase: murF (DT104_01291).
* UDP-N-acetylmuramoyl-L-alanyl-D-glutamyl-6-carboxy-L-lysyl-D-alanyl-D-alanine <=> Undecaprenyl-diphospho-N-acetylmuramoyl-L-alanyl-D-glutamyl-meso-2,6-diaminopimeloyl-D-alanyl-D-alanine. UDP-N-acetylmuramoyl-L-alanyl-D-glutamyl-6-carboxy-L-lysyl-D-alanyl-D-alanine + di-trans,poly-cis-Undecaprenyl phosphate <=> UMP + Undecaprenyl-diphospho-N-acetylmuramoyl-L-alanyl-D-glutamyl-meso-2,6-diaminopimeloyl-D-alanyl-D-alanine (R05630, EC 2.7.8.13). Catalysed by phospho-N-acetylmuramoyl-pentapeptide-transferase: mraY (DT104_01301).
* Undecaprenyl-diphospho-N-acetylmuramoyl-L-alanyl-D-glutamyl-meso-2,6-diaminopimeloyl-D-alanyl-D-alanine <=> Undecaprenyl-diphospho-N-acetylmuramoyl-(N-acetylglucosamine)-L-alanyl-D-glutamyl-meso-2,6-diaminopimeloyl-D-alanyl-D-alanine. Undecaprenyl-diphospho-N-acetylmuramoyl-L-alanyl-D-glutamyl-meso-2,6-diaminopimeloyl-D-alanyl-D-alanine + UDP-N-acetyl-alpha-D-glucosamine <=> Undecaprenyl-diphospho-N-acetylmuramoyl-(N-acetylglucosamine)-L-alanyl-D-glutamyl-meso-2,6-diaminopimeloyl-D-alanyl-D-alanine + UDP (R05032, EC 2.4.1.227). Catalysed by UDP-N-acetylglucosamine--N-acetylmuramyl-(pentapeptide) pyrophosphoryl-undecaprenol N-acetylglucosamine transferase: murG (DT104_01331).
* UDP-glucose <=> D-Glucose 1-phosphate. UDP-glucose + H2O <=> UMP + D-Glucose 1-phosphate (R00287, EC 3.6.1.9). Catalysed by nucleoside triphosphate diphosphatase: DT104_29521.
* Sucrose <=> D-Glucose + D-Fructose. Sucrose + H2O <=> D-Fructose + D-Glucose (R00801, EC 3.2.1.20). Catalysed by alpha-glucosidase: malZ (DT104_04461).
* alpha,alpha-Trehalose <=> D-Glucose. alpha,alpha-Trehalose + H2O <=> 2 D-Glucose (R00010, EC 3.2.1.28). Catalysed by alpha,alpha-trehalase: treA (DT104_17641), treF (DT104_35861).
* UDP-glucose <=> alpha,alpha'-Trehalose 6-phosphate. UDP-glucose + alpha-D-Glucose 6-phosphate <=> UDP + alpha,alpha'-Trehalose 6-phosphate (R02737, EC 2.4.1.15). Catalysed by trehalose 6-phosphate synthase: otsA (DT104_19441).
* alpha,alpha'-Trehalose 6-phosphate <=> D-Glucose. H2O + alpha,alpha'-Trehalose 6-phosphate <=> D-Glucose + D-Glucose 6-phosphate (R00837, EC 3.2.1.93). Catalysed by trehalose-6-phosphate hydrolase: treC (DT104_44421).
* alpha,alpha'-Trehalose 6-phosphate <=> alpha,alpha-Trehalose. alpha,alpha'-Trehalose 6-phosphate + H2O <=> alpha,alpha-Trehalose + Orthophosphate (R02778, EC 3.1.3.12). Catalysed by trehalose 6-phosphate phosphatase: otsB (DT104_19451).
* UDP-glucose <=> Cellulose. UDP-glucose + Cellulose <=> UDP + Cellulose (R02889, EC 2.4.1.12). Catalysed by cellulose synthase (UDP-forming): yhjO (DT104_36021).
* Cellobiose <=> D-Glucose. Cellobiose + H2O <=> 2 D-Glucose (R00306, EC 3.2.1.21). Catalysed by beta-glucosidase: bglX.
* Cellodextrin <=> Cellobiose. Cellodextrin + (n-2) H2O <=> (n-2) D-Glucose + Cellobiose (R02887, EC 3.2.1.21). Catalysed by beta-glucosidase: bglX.
* beta-D-Glucoside <=> D-Glucose. beta-D-Glucoside + H2O <=> D-Glucose + ROH (R03527, EC 3.2.1.21). Catalysed by beta-glucosidase: bglX.
* D-Glucarate <=> 5-Dehydro-4-deoxy-D-glucarate. D-Glucarate <=> 5-Dehydro-4-deoxy-D-glucarate + H2O (R02752, EC 4.2.1.40). Catalysed by glucarate dehydratase: ygcX (DT104_29581).
* 5-Dehydro-4-deoxy-D-glucarate <=> 2-Hydroxy-3-oxopropanoate. 5-Dehydro-4-deoxy-D-glucarate <=> Pyruvate + 2-Hydroxy-3-oxopropanoate (R02754, EC 4.1.2.20). Catalysed by 2-dehydro-3-deoxyglucarate aldolase: garL.
* D-Glucarate <=> 2-Dehydro-3-deoxy-D-glucarate. D-Glucarate <=> 2-Dehydro-3-deoxy-D-glucarate + H2O (R08056, EC 4.2.1.40). Catalysed by glucarate dehydratase: ygcX.
* L-Gulonate <=> D-Fructuronate. L-Gulonate + NAD+ <=> D-Fructuronate + NADH + H+ (R10848, EC 1.1.1.380). Catalysed by L-gulonate 5-dehydrogenase: rspB (DT104_14761).
* 3-Dehydro-L-gulonate <=> (4R,5S)-4,5,6-Trihydroxy-2,3-dioxohexanoate. 3-Dehydro-L-gulonate + NAD+ <=> (4R,5S)-4,5,6-Trihydroxy-2,3-dioxohexanoate + NADH + H+ (R02637, EC 1.1.1.130). Catalysed by 3-dehydro-L-gulonate 2-dehydrogenase: DT104_36511.
* 3-Dehydro-L-gulonate <=> (4R,5S)-4,5,6-Trihydroxy-2,3-dioxohexanoate. 3-Dehydro-L-gulonate + NADP+ <=> (4R,5S)-4,5,6-Trihydroxy-2,3-dioxohexanoate + NADPH + H+ (R02639, EC 1.1.1.130). Catalysed by 3-dehydro-L-gulonate 2-dehydrogenase: DT104_36511.
* 3-Dehydro-L-gulonate <=> 3-Dehydro-L-gulonate 6-phosphate. 3-Dehydro-L-gulonate + ATP <=> 3-Dehydro-L-gulonate 6-phosphate + ADP (R07127, EC 2.7.1.53). Catalysed by L-xylulokinase: lyxK (DT104_36571).
* L-Xylulose <=> L-Xylulose 5-phosphate. ATP + L-Xylulose <=> ADP + L-Xylulose 5-phosphate (R01901, EC 2.7.1.53). Catalysed by L-xylulokinase: lyxK.
* L-Xylulose <=> L-Xylulose 1-phosphate. ATP + L-Xylulose <=> ADP + L-Xylulose 1-phosphate (R01902, EC 2.7.1.5). Catalysed by rhamnulokinase: rhaB (DT104_40551).
* L-Xylulose 1-phosphate <=> Glycolaldehyde. L-Xylulose 1-phosphate <=> Glycerone phosphate + Glycolaldehyde (R01785, EC 4.1.2.19). Catalysed by rhamnulose-1-phosphate aldolase: rhaD (DT104_40531).
* L-Arabinose <=> L-Ribulose (R01761, EC 5.3.1.4). Catalysed by L-arabinose isomerase: araA (DT104_01071).
* O-Succinyl-L-homoserine <=> 2-Oxobutanoate. O-Succinyl-L-homoserine + H2O <=> 2-Oxobutanoate + Succinate + Ammonia (R00999, EC 2.5.1.48). Catalysed by cystathionine gamma-synthase: metB.
* O-Succinyl-L-homoserine <=> L-Homocysteine. O-Succinyl-L-homoserine + Hydrogen sulfide <=> L-Homocysteine + Succinate (R01288, EC 2.5.1.48). Catalysed by cystathionine gamma-synthase: metB.
* Indolepyruvate <=> Indole-3-acetaldehyde. Indolepyruvate <=> Indole-3-acetaldehyde + CO2 (R01974, EC 4.1.1.74). Catalysed by indolepyruvate decarboxylase: DT104_24631.
* 3,4-Dihydroxyphenylacetaldehyde <=> 3,4-Dihydroxyphenylacetate. 3,4-Dihydroxyphenylacetaldehyde + NAD+ + H2O <=> 3,4-Dihydroxyphenylacetate + NADH + H+ (R03300, EC 1.2.1.39). Catalysed by phenylacetaldehyde dehydrogenase: DT104_31251.
* 3-Hydroxyanthranilate <=> Cinnavalininate. 2 3-Hydroxyanthranilate + 4 Oxygen <=> Cinnavalininate + 2 Superoxide + 2 Hydrogen peroxide + 2 H+ (R02670, EC 1.11.1.21, 1.11.1.6). Catalysed by catalase: katE (DT104_12951); catalase-peroxidase: katG.
* Nicotinate D-ribonucleotide <=> Nicotinate. Nicotinate D-ribonucleotide + Diphosphate + ADP + Orthophosphate <=> Nicotinate + 5-Phospho-alpha-D-ribose 1-diphosphate + ATP + H2O + H+ (R01724, EC 6.3.4.21). Catalysed by nicotinate phosphoribosyltransferase: pncB (DT104_09791).
* Nicotinate <=> Nicotinamide. Nicotinamide + H2O <=> Nicotinate + Ammonia (R01268, EC 3.5.1.19). Catalysed by nicotinamidase/pyrazinamidase: nam (DT104_12691).
* Nicotinate D-ribonucleotide <=> Deamino-NAD+. Deamino-NAD+ + H2O <=> AMP + Nicotinate D-ribonucleotide (R03004, EC 3.6.1.22, 3.6.1.9). Catalysed by NAD+ diphosphatase: yjaD (DT104_41631); nucleoside triphosphate diphosphatase: DT104_29521.
* Nicotinate D-ribonucleotide <=> Nicotinate D-ribonucleoside. Nicotinate D-ribonucleotide + H2O <=> Nicotinate D-ribonucleoside + Orthophosphate (R03346, EC 3.1.3.5). Catalysed by 5'-nucleotidase: nagD; 5'/3'-nucleotidase: surE.
* Nicotinate D-ribonucleoside <=> Nicotinate. Nicotinate D-ribonucleoside + Orthophosphate <=> Nicotinate + alpha-D-Ribose 1-phosphate + H+ (R02295, EC 2.4.2.1). Catalysed by purine-nucleoside phosphorylase: xapA; purine-nucleoside phosphorylase: deoD.
* NAD+ <=> NADP+. ATP + NAD+ <=> ADP + NADP+ (R00104, EC 2.7.1.23). Catalysed by NAD+ kinase: ppnK (DT104_27311).
* NAD+ <=> NADP+. NADPH + NAD+ <=> NADP+ + NADH (R00112, EC 1.6.1.1). Catalysed by NAD(P) transhydrogenase: udhA (DT104_41341).
* NAD+ <=> Nicotinamide. NAD+ + Histone N6-acetyl-L-lysine + H2O <=> Nicotinamide + Histone-L-lysine + O-Acetyl-ADP-ribose + H+ (R10633, EC 2.3.1.286). Catalysed by NAD-dependent protein deacetylase/lipoamidase: npdA (DT104_12011).
* NAD+ <=> Nicotinamide. NAD+ + Protein N6-acetyl-L-lysine + H2O <=> Nicotinamide + Protein lysine + O-Acetyl-ADP-ribose + H+ (R10634, EC 2.3.1.286). Catalysed by NAD-dependent protein deacetylase/lipoamidase: npdA.
* NAD+ <=> NADP+. NADPH + NAD+ + H+ <=> NADP+ + NADH + H+ (R13176, EC 7.1.1.1). Catalysed by proton-translocating NAD(P)+ transhydrogenase subunit alpha: pntA (DT104_14501); proton-translocating NAD(P)+ transhydrogenase subunit beta: pntB (DT104_14511).
* dGDP <=> dGTP. dGTP + Pyruvate <=> dGDP + Phosphoenolpyruvate (R01858, EC 2.7.1.40). Catalysed by pyruvate kinase: pykF, pykA.
* dGDP <=> dGMP. ATP + dGMP <=> ADP + dGDP (R02090, EC 2.7.4.8). Catalysed by guanylate kinase: gmk.
* dCDP <=> dCMP. ATP + dCMP <=> ADP + dCDP (R01665, EC 2.7.4.25). Catalysed by CMP/dCMP kinase: cmk.
* 2-(alpha-D-Mannosyl)-3-phosphoglycerate <=> 2-O-(alpha-D-Mannosyl)-D-glycerate. 2-(alpha-D-Mannosyl)-3-phosphoglycerate + H2O <=> 2-O-(alpha-D-Mannosyl)-D-glycerate + Orthophosphate (R05790, EC 3.1.3.70). Catalysed by mannosyl-3-phosphoglycerate phosphatase: mngB (DT104_19971).
* L-Alanine <=> D-Alanine (R00401, EC 5.1.1.1). Catalysed by alanine racemase: dadX (DT104_17701), alr (DT104_42411).
* Formate <=> CO2. Formate + NAD+ <=> H+ + CO2 + NADH (R00519, EC 1.17.1.9). Catalysed by formate dehydrogenase iron-sulfur subunit: fdoH (DT104_40431); formate dehydrogenase subunit gamma: fdoI (DT104_40421).
* L-Citrulline <=> L-Arginine. L-Arginine + H2O <=> L-Citrulline + Ammonia (R00552, EC 3.5.3.6). Catalysed by arginine deiminase: DT104_44561.
* L-Arginine <=> D-Arginine (R00567, EC 5.1.1.10). Catalysed by amino-acid racemase: ygeA.
* Indole <=> L-Tryptophan. L-Serine + Indole <=> L-Tryptophan + H2O (R00674, EC 4.2.1.20). Catalysed by tryptophan synthase alpha chain: trpA; tryptophan synthase beta chain: trpB.
* 3-Dehydroshikimate <=> Shikimate. Shikimate + NAD+ <=> 3-Dehydroshikimate + NADH + H+ (R06847, EC 1.1.1.282). Catalysed by quinate/shikimate dehydrogenase: aroE.
* Pyridoxal phosphate <=> Pyridoxamine phosphate. Pyridoxamine phosphate + H2O + Oxygen <=> Pyridoxal phosphate + Ammonia + Hydrogen peroxide (R00277, EC 1.4.3.5). Catalysed by pyridoxamine 5'-phosphate oxidase: pdxH.
* Pyridoxamine phosphate <=> Pyridoxamine. ATP + Pyridoxamine <=> ADP + Pyridoxamine phosphate (R02493, EC 2.7.1.35). Catalysed by pyridoxine kinase: pdxY, pdxK.
* D-Glucono-1,5-lactone <=> D-Glucose. D-Glucose + Ubiquinone <=> D-Glucono-1,5-lactone + Ubiquinol (R06620, EC 1.1.5.2). Catalysed by quinoprotein glucose dehydrogenase: gcd (DT104_01741).
* D-Gluconic acid <=> 6-Phospho-D-gluconate. ATP + D-Gluconic acid <=> ADP + 6-Phospho-D-gluconate (R01737, EC 2.7.1.12). Catalysed by gluconokinase: gntK (DT104_35251), idnK (DT104_44751).
* 2-Dehydro-3-deoxy-D-gluconate <=> (4S)-4,6-Dihydroxy-2,5-dioxohexanoate. 2-Dehydro-3-deoxy-D-gluconate + NAD+ <=> (4S)-4,6-Dihydroxy-2,5-dioxohexanoate + NADH + H+ (R01542, EC 1.1.1.127). Catalysed by 2-dehydro-3-deoxy-D-gluconate 5-dehydrogenase: kduD (DT104_30141).
